A KEGG organism pathway
Organism: Neomoorella thermoacetica DSM 521 (Prokaryotes > Bacteria > Clostridia > Neomoorella)
Genes are placed on KEGG's reference pathway by orthology. The organism may not use every step.

[Reaction sequence 1]
1) D-Glyceraldehyde 3-phosphate + Pyruvate <=> 1-Deoxy-D-xylulose 5-phosphate. Pyruvate + D-Glyceraldehyde 3-phosphate <=> 1-Deoxy-D-xylulose 5-phosphate + CO2 (R05636, EC 2.2.1.7). Catalysed by 1-deoxy-D-xylulose-5-phosphate synthase: dxs2 (MOTHE_c15020).
2) 1-Deoxy-D-xylulose 5-phosphate => 2-C-Methyl-D-erythritol 4-phosphate. 2-C-Methyl-D-erythritol 4-phosphate + NADP+ <=> 1-Deoxy-D-xylulose 5-phosphate + NADPH + H+ (R05688, EC 1.1.1.267). Catalysed by 1-deoxy-D-xylulose-5-phosphate reductoisomerase: dxr (MOTHE_c10000).
3) 2-C-Methyl-D-erythritol 4-phosphate => 4-(Cytidine 5'-diphospho)-2-C-methyl-D-erythritol. 2-C-Methyl-D-erythritol 4-phosphate + CTP <=> 4-(Cytidine 5'-diphospho)-2-C-methyl-D-erythritol + Diphosphate (R05633, EC 2.7.7.60). Catalysed by 2-C-methyl-D-erythritol 4-phosphate cytidylyltransferase: ispD (MOTHE_c25720).
4) 4-(Cytidine 5'-diphospho)-2-C-methyl-D-erythritol => 2-Phospho-4-(cytidine 5'-diphospho)-2-C-methyl-D-erythritol. 4-(Cytidine 5'-diphospho)-2-C-methyl-D-erythritol + ATP <=> 2-Phospho-4-(cytidine 5'-diphospho)-2-C-methyl-D-erythritol + ADP (R05634, EC 2.7.1.148). Catalysed by 4-diphosphocytidyl-2-C-methyl-D-erythritol kinase: ispE (MOTHE_c00760).
5) 2-Phospho-4-(cytidine 5'-diphospho)-2-C-methyl-D-erythritol => 2-C-Methyl-D-erythritol 2,4-cyclodiphosphate. 2-Phospho-4-(cytidine 5'-diphospho)-2-C-methyl-D-erythritol <=> 2-C-Methyl-D-erythritol 2,4-cyclodiphosphate + CMP (R05637, EC 4.6.1.12). Catalysed by 2-C-methyl-D-erythritol 2,4-cyclodiphosphate synthase: ispF (MOTHE_c25710).
6) 2-C-Methyl-D-erythritol 2,4-cyclodiphosphate => 1-Hydroxy-2-methyl-2-butenyl 4-diphosphate. 2-C-Methyl-D-erythritol 2,4-cyclodiphosphate + 2 Reduced ferredoxin <=> 1-Hydroxy-2-methyl-2-butenyl 4-diphosphate + H2O + 2 Oxidized ferredoxin (R08689, EC 1.17.7.1). Catalysed by (E)-4-hydroxy-3-methylbut-2-enyl-diphosphate synthase: ispG (MOTHE_c10020). Alternatively: 1-Hydroxy-2-methyl-2-butenyl 4-diphosphate + H2O + Oxidized flavodoxin <=> 2-C-Methyl-D-erythritol 2,4-cyclodiphosphate + Reduced flavodoxin (R10859, EC 1.17.7.3). Catalysed by (E)-4-hydroxy-3-methylbut-2-enyl-diphosphate synthase: ispG.
7) 1-Hydroxy-2-methyl-2-butenyl 4-diphosphate => Isopentenyl diphosphate. 1-Hydroxy-2-methyl-2-butenyl 4-diphosphate + 2 Reduced ferredoxin + 2 H+ <=> Isopentenyl diphosphate + 2 Oxidized ferredoxin + H2O (R05884, EC 1.17.7.4). Catalysed by 4-hydroxy-3-methylbut-2-en-1-yl diphosphate reductase: MOTHE_c13140.
8) Isopentenyl diphosphate <=> Dimethylallyl diphosphate (R01123, EC 5.3.3.2). Catalysed by isopentenyl-diphosphate Delta-isomerase: fni (MOTHE_c13130).

[Reaction sequence 2]
1) Dimethylallyl diphosphate + Isopentenyl diphosphate => Geranyl diphosphate. Dimethylallyl diphosphate + Isopentenyl diphosphate <=> Diphosphate + Geranyl diphosphate (R01658, EC 2.5.1.1). Catalysed by geranylgeranyl diphosphate synthase, type II: MOTHE_c15040.
2) Geranyl diphosphate + Isopentenyl diphosphate => trans,trans-Farnesyl diphosphate. Geranyl diphosphate + Isopentenyl diphosphate <=> Diphosphate + trans,trans-Farnesyl diphosphate (R02003, EC 2.5.1.10). Catalysed by geranylgeranyl diphosphate synthase, type II: MOTHE_c15040.
3) trans,trans-Farnesyl diphosphate + Isopentenyl diphosphate => Geranylgeranyl diphosphate. trans,trans-Farnesyl diphosphate + Isopentenyl diphosphate <=> Diphosphate + Geranylgeranyl diphosphate (R02061, EC 2.5.1.29). Catalysed by geranylgeranyl diphosphate synthase, type II: MOTHE_c15040.

[Further reactions]
* Acetyl-CoA <=> Acetoacetyl-CoA. 2 Acetyl-CoA <=> CoA + Acetoacetyl-CoA (R00238, EC 2.3.1.9). Catalysed by acetyl-CoA C-acetyltransferase: thlA (MOTHE_c12410).
* trans-Anhydromevalonate 5-phosphate => Isopentenyl phosphate. trans-Anhydromevalonate 5-phosphate <=> Isopentenyl phosphate + CO2 (R12895, EC 4.1.1.126). Catalysed by flavin prenyltransferase: pad1 (MOTHE_c00980).
* 1-Hydroxy-2-methyl-2-butenyl 4-diphosphate => Dimethylallyl diphosphate. Dimethylallyl diphosphate + 2 Oxidized ferredoxin + H2O <=> 1-Hydroxy-2-methyl-2-butenyl 4-diphosphate + 2 Reduced ferredoxin + 2 H+ (R08210, EC 1.17.7.4). Catalysed by 4-hydroxy-3-methylbut-2-en-1-yl diphosphate reductase: MOTHE_c13140.
* trans,trans-Farnesyl diphosphate => di-trans,poly-cis-Undecaprenyl diphosphate. trans,trans-Farnesyl diphosphate + 8 Isopentenyl diphosphate <=> di-trans,poly-cis-Undecaprenyl diphosphate + 8 Diphosphate (R06447, EC 2.5.1.31). Catalysed by undecaprenyl diphosphate synthase: uppS (MOTHE_c09970).
* trans,trans-Farnesyl diphosphate => all-trans-Heptaprenyl diphosphate. trans,trans-Farnesyl diphosphate + 4 Isopentenyl diphosphate <=> all-trans-Heptaprenyl diphosphate + 4 Diphosphate (R09247, EC 2.5.1.30). Catalysed by heptaprenyl diphosphate synthase component 2: hepT2 (MOTHE_c12330).

[Compounds on the reference map, across all species]
Pyruvate; Acetyl-CoA; D-Glyceraldehyde 3-phosphate; Isopentenyl diphosphate; Dimethylallyl diphosphate; Acetoacetyl-CoA; Geranyl diphosphate; Geranylgeranyl diphosphate; (S)-3-Hydroxy-3-methylglutaryl-CoA; (R)-Mevalonate; trans,trans-Farnesyl diphosphate; (R)-5-Phosphomevalonate; (2E,6E)-Farnesol; (R)-5-Diphosphomevalonate; all-trans-Hexaprenyl diphosphate; cis-1,4-Polyisoprene; 2-trans,6-trans-Farnesal; all-trans-Nonaprenyl diphosphate; all-trans-Octaprenyl diphosphate; all-trans-Heptaprenyl diphosphate; all-trans-Pentaprenyl diphosphate; Protein C-terminal S-farnesyl-L-cysteine; di-trans,poly-cis-Undecaprenyl diphosphate; Protein C-terminal S-farnesyl-L-cysteine methyl ester; Phytyl diphosphate; ditrans,polycis-Polyprenyl diphosphate; Polyprenol; 2-C-Methyl-D-erythritol 4-phosphate; 4-(Cytidine 5'-diphospho)-2-C-methyl-D-erythritol; 2-Phospho-4-(cytidine 5'-diphospho)-2-C-methyl-D-erythritol; 1-Deoxy-D-xylulose 5-phosphate; 2-C-Methyl-D-erythritol 2,4-cyclodiphosphate; 1-Hydroxy-2-methyl-2-butenyl 4-diphosphate; Isoprene; 2-cis,6-trans-Farnesyl diphosphate; all-trans-Decaprenyl diphosphate; trans,octacis-Decaprenyl diphosphate; Farnesylcysteine; 2-cis,6-cis-Farnesyl diphosphate; tritrans,heptacis-Undecaprenyl diphosphate; trans,polycis-Polyprenyl diphosphate; S-Farnesyl protein; trans,trans-Farnesyl phosphate; Isopentenyl phosphate; (R)-Mevalonate 3-phosphate; (R)-Mevalonate 3,5-bisphosphate; trans-Anhydromevalonate 5-phosphate

The pathway described above: Terpenoid backbone biosynthesis - Neomoorella thermoacetica DSM 521
KEGG pathway mtho00900
Class: Metabolism > Metabolism of terpenoids and polyketides

Terpenoids, also known as isoprenoids, are a large class of natural products consisting of isoprene (C5) units. There are two biosynthetic pathways, the mevalonate pathway and the non-mevalonate pathway or the MEP/DOXP pathway, for the terpenoid building blocks: isopentenyl diphosphate (IPP) and dimethylallyl diphosphate (DMAPP). The action of prenyltransferases then generates higher-order building blocks: geranyl diphosphate (GPP), farsenyl diphosphate (FPP), and geranylgeranyl diphosphate (GGPP), which are the precursors of monoterpenoids (C10), sesquiterpenoids (C15), and diterpenoids (C20), respectively. Condensation of these building blocks gives rise to the precursors of sterols (C30) and carotenoids (C40). The MEP/DOXP pathway is absent in higher animals and fungi, but in green plants the MEP/DOXP and mevalonate pathways co-exist in separate cellular compartments. The MEP/DOXP pathway, operating in the plastids, is responsible for the formation of essential oil monoterpenes and linalyl acetate, some sesquiterpenes, diterpenes, and carotenoids and phytol. The mevalonate pathway, operating in the cytosol, gives rise to triterpenes, sterols, and most sesquiterpenes.

[Modules complete in this genome]
* C10-C20 isoprenoid biosynthesis, bacteria (M00364)
* C5 isoprenoid biosynthesis, non-mevalonate pathway (M00096)

[Related pathways]
* Glycolysis / Gluconeogenesis; Ubiquinone and other terpenoid-quinone biosynthesis; Cysteine and methionine metabolism
